One subsystem of Parageobacillus_toebii_MAG_03_testmultiplegenomes (TheMEMOLab/SalmonMicrobialGenomeAtlas_SMGA), a genome-scale metabolic model of Parageobacillus toebii: 30 reactions and 31 genes.
The model file names no subsystems; reactions are grouped by the subsystem or pathway that their identifiers have in BiGG, VMH, KEGG or MetaCyc, so a group may be only a fragment of its pathway.

- Acetyl-CoA + L-Serine → CoA + O-Acetyl-L-serine in the cytosol. acetyl CoA L serine O acetyltransferase (EC 2.3.1.30), encoded by Parageobacillus_toebii_MAG_03__testmultiplegenomes.RAST.CDS.1339 or Parageobacillus_toebii_MAG_03__testmultiplegenomes.RAST.CDS.611.
- O-Acetyl-L-serine + Hydrogen sulfide → Acetate + L-Cysteine in the cytosol. O3 acetyl L serine hydrogen sulfide 2 amino 2 carboxyethyltransferase (EC 2.5.1.47, 2.5.1.65), encoded by Parageobacillus_toebii_MAG_03__testmultiplegenomes.RAST.CDS.2247 or Parageobacillus_toebii_MAG_03__testmultiplegenomes.RAST.CDS.300.
- L-Cysteine + O Acetyl L homoserine ⇌ H+ + Acetate + L-Cystathionine in the cytosol. O Acetyl L homoserine succinate lyase adding cysteine (EC 2.5.1.48), encoded by Parageobacillus_toebii_MAG_03__testmultiplegenomes.RAST.CDS.277 or Parageobacillus_toebii_MAG_03__testmultiplegenomes.RAST.CDS.411.
- L-Cysteine + O Acetyl L homoserine ⇌ H+ + Acetate + L-Cystathionine in the cytosol. RXN 721d, encoded by Parageobacillus_toebii_MAG_03__testmultiplegenomes.RAST.CDS.277 or Parageobacillus_toebii_MAG_03__testmultiplegenomes.RAST.CDS.411.
- L-Cysteine + O-Succinyl-L-homoserine ⇌ H+ + Succinate + L-Cystathionine in the cytosol. O Succinyl L homoserine succinate lyase adding cysteine (EC 2.5.1.48, 4.2.99.9), encoded by (Parageobacillus_toebii_MAG_03__testmultiplegenomes.RAST.CDS.411 or Parageobacillus_toebii_MAG_03__testmultiplegenomes.RAST.CDS.277) or Parageobacillus_toebii_MAG_03__testmultiplegenomes.RAST.CDS.2603.
- H2O + L-Cysteine → H+ + Ammonium + Pyruvate + Hydrogen sulfide in the cytosol. L Cysteine hydrogen sulfide lyase deaminating pyruvate forming (EC 4.1.99.1, 4.4.1.1, 4.4.1.28), encoded by Parageobacillus_toebii_MAG_03__testmultiplegenomes.RAST.CDS.208 or Parageobacillus_toebii_MAG_03__testmultiplegenomes.RAST.CDS.1552.
- Hydrogen sulfide + O Acetyl L homoserine → L-Homocysteine + Acetate in the cytosol. O acetyl L homoserine hydrogen sulfide S 3 amino 3 carboxypropyltransferase (EC 2.5.1.49, 4.2.99.10), encoded by Parageobacillus_toebii_MAG_03__testmultiplegenomes.RAST.CDS.277 or Parageobacillus_toebii_MAG_03__testmultiplegenomes.RAST.CDS.411 or Parageobacillus_toebii_MAG_03__testmultiplegenomes.RAST.CDS.2603.
- L-Homocysteine + 5-Methyltetrahydrofolate ⇌ L-Methionine + 5,6,7,8-Tetrahydrofolate in the cytosol. 5 Methyltetrahydrofolate L homocysteine S methyltransferase (EC 2.1.1.13), encoded by Parageobacillus_toebii_MAG_03__testmultiplegenomes.RAST.CDS.1247.
- ATP + H2O + L-Methionine → H+ + Phosphate + Diphosphate + S-Adenosyl-L-methionine in the cytosol. ATP L methionine S adenosyltransferase (EC 2.5.1.6), encoded by Parageobacillus_toebii_MAG_03__testmultiplegenomes.RAST.CDS.1625 or Parageobacillus_toebii_MAG_03__testmultiplegenomes.RAST.CDS.1533 or Parageobacillus_toebii_MAG_03__testmultiplegenomes.RAST.CDS.1626.
- H+ + S-Adenosyl-L-methionine → CO2 + S-Adenosylmethioninamine in the cytosol. S adenosyl L methionine carboxy lyase 5 deoxy 5 adenosyl3 aminopropylmethylsulfonium forming (EC 4.1.1.50), encoded by Parageobacillus_toebii_MAG_03__testmultiplegenomes.RAST.CDS.880.
- S-Adenosylmethioninamine + Putrescine → H+ + 5-Methylthioadenosine + Spermidine in the cytosol. S adenosylmethioninamine putrescine 3 aminopropyltransferase (EC 2.5.1.16), encoded by Parageobacillus_toebii_MAG_03__testmultiplegenomes.RAST.CDS.1774 or Parageobacillus_toebii_MAG_03__testmultiplegenomes.RAST.CDS.1477.
- H2O + 5-Methylthioadenosine ⇌ Adenine + 5-Methylthio-D-ribose in the cytosol. Methylthioadenosine methylthioribohydrolase (EC 3.2.2.16, 3.2.2.9), encoded by Parageobacillus_toebii_MAG_03__testmultiplegenomes.RAST.CDS.1554 and Parageobacillus_toebii_MAG_03__testmultiplegenomes.RAST.CDS.1554.
- ATP + 5-Methylthio-D-ribose → H+ + ADP + 5-Methylthio-5-deoxy-D-ribose 1-phosphate in the cytosol. ATP S5 methyl 5 thio D ribose 1 phosphotransferase (EC 2.7.1.100), encoded by Parageobacillus_toebii_MAG_03__testmultiplegenomes.RAST.CDS.329.
- 5-Methylthio-5-deoxy-D-ribose 1-phosphate ⇌ 5-Methylthio-5-deoxy-D-ribulose 1-phosphate in the cytosol. 5 Methylthio 5 deoxy D ribose 1 phosphate ketol isomerase (EC 5.3.1.23), encoded by Parageobacillus_toebii_MAG_03__testmultiplegenomes.RAST.CDS.330.
- 5-Methylthio-5-deoxy-D-ribulose 1-phosphate → H2O + 2,3-diketo-5-methylthio-1-phosphopentane in the cytosol. S methyl 5 thio D ribulose 1 phosphate hydro lyase (EC 4.2.1.109), encoded by Parageobacillus_toebii_MAG_03__testmultiplegenomes.RAST.CDS.323.
- 2,3-diketo-5-methylthio-1-phosphopentane ⇌ 2-Hydroxy-3-keto-5-methylthiopentenyl-1-phosphate in the cytosol. 2 3 diketo 5 methylthiopentyl 1 phosphate keto enol isomerase (EC 3.1.3.77, 5.3.2.5), encoded by Parageobacillus_toebii_MAG_03__testmultiplegenomes.RAST.CDS.325.
- H2O + 2-Hydroxy-3-keto-5-methylthiopentenyl-1-phosphate → Phosphate + 1,2-Dihydroxy-5-(methylthio)pent-1-en-3-one in the cytosol. 2 hydroxy 5 methylthio 3 oxopent 1 enyl phosphate phosphohydrolase (EC 3.1.3.77, 3.1.3.87), encoded by Parageobacillus_toebii_MAG_03__testmultiplegenomes.RAST.CDS.324.
- O2 + 1,2-Dihydroxy-5-(methylthio)pent-1-en-3-one → 2 H+ + Formate + 2-keto-4-methylthiobutyrate in the cytosol. 1 2 dihydroxy 5 methylthiopent 1 en 3 one oxygen oxidoreductase formate forming (EC 1.13.11.54), encoded by Parageobacillus_toebii_MAG_03__testmultiplegenomes.RAST.CDS.322.
- L-Glutamate + 2-keto-4-methylthiobutyrate ⇌ 2-Oxoglutarate + L-Methionine in the cytosol. R07396 (EC 2.6.1.5, 2.6.1.57), encoded by Parageobacillus_toebii_MAG_03__testmultiplegenomes.RAST.CDS.326.
- 2-Oxoglutarate + L-Cysteine ⇌ L-Glutamate + Mercaptopyruvate in the cytosol. L Cysteine 2 oxoglutarate aminotransferase (EC 2.6.1.1, 2.6.1.3), encoded by Parageobacillus_toebii_MAG_03__testmultiplegenomes.RAST.CDS.1287.
- H2O + L-Methionine ⇌ Ammonium + 2-Oxobutanoate + Methanethiol in the cytosol. L methionine methanethiol lyase deaminating2 oxobutanoate forming (EC 4.4.1.11), encoded by Parageobacillus_toebii_MAG_03__testmultiplegenomes.RAST.CDS.2869.
- L-Homocysteine + 5mthglu ⇌ L-Methionine + thglu in the cytosol. 5 Methyltetrahydropteroyltri L glutamate L homocysteine S methyltransferase (EC 2.1.1.14), encoded by Parageobacillus_toebii_MAG_03__testmultiplegenomes.RAST.CDS.1260.
- H2O + L-Methionine + Oxidized thioredoxin ⇌ Reduced thioredoxin + L-Methionine Sulfoxide in the cytosol. L methionine oxidized thioredoxin S oxidoreductase (EC 1.8.4.13, 1.8.4.14), encoded by Parageobacillus_toebii_MAG_03__testmultiplegenomes.RAST.CDS.953 or Parageobacillus_toebii_MAG_03__testmultiplegenomes.RAST.CDS.1173.
- O Acetyl L homoserine + Reduced thioredoxin + Thiosulfate → H+ + L-Homocysteine + Acetate + Oxidized thioredoxin + Sulfite in the cytosol. O acetyl L homoserine acetate lyase L homocysteine forming, encoded by Parageobacillus_toebii_MAG_03__testmultiplegenomes.RAST.CDS.277 or Parageobacillus_toebii_MAG_03__testmultiplegenomes.RAST.CDS.2603 or Parageobacillus_toebii_MAG_03__testmultiplegenomes.RAST.CDS.411.
- H2O + S-Adenosyl-L-homocysteine ⇌ Adenine + S-Ribosyl-L-homocysteine in the cytosol. S Adenosyl L homocysteine homocysteinylribohydrolase (EC 3.2.2.9), encoded by Parageobacillus_toebii_MAG_03__testmultiplegenomes.RAST.CDS.1554.
- S-Adenosyl-L-methionine + dnacsn → H+ + S-Adenosyl-L-homocysteine + DNA 5-methylcytosine in the cytosol. S Adenosyl L methionine DNA cytosine 5 methyltransferase (EC 2.1.1.37), encoded by Parageobacillus_toebii_MAG_03__testmultiplegenomes.RAST.CDS.1555.
- H2O + S-Adenosyl-L-homocysteine → L-Homocysteine + Adenosine in the cytosol. S Adenosyl L homocysteine hydrolase (EC 3.3.1.1), encoded by unknown gene.
- Hydrogen sulfide + O-Succinyl-L-homoserine → L-Homocysteine + Succinate in the cytosol. O4 succinyl L homoserine hydrogen sulfide S 3 amino 3 carboxypropyltransferase (EC 2.5.1.-, 2.5.1.48), encoded by (Parageobacillus_toebii_MAG_03__testmultiplegenomes.RAST.CDS.277 or Parageobacillus_toebii_MAG_03__testmultiplegenomes.RAST.CDS.411) or Parageobacillus_toebii_MAG_03__testmultiplegenomes.RAST.CDS.2603.
- Succinyl-CoA + L-Homoserine → CoA + O-Succinyl-L-homoserine in the cytosol. Succinyl CoA L homoserine O succinyltransferase (EC 2.3.1.46), encoded by Parageobacillus_toebii_MAG_03__testmultiplegenomes.RAST.CDS.1461.
- H2O + O-Succinyl-L-homoserine → H+ + Ammonium + Succinate + 2-Oxobutanoate in the cytosol. O Succinyl L homoserine succinate lyase deaminating 2 oxobutanoate forming (EC 2.5.1.48, 4.3.1.-), encoded by Parageobacillus_toebii_MAG_03__testmultiplegenomes.RAST.CDS.277 or Parageobacillus_toebii_MAG_03__testmultiplegenomes.RAST.CDS.411.

Genes: Parageobacillus_toebii_MAG_03__testmultiplegenomes.RAST.CDS.1625, Parageobacillus_toebii_MAG_03__testmultiplegenomes.RAST.CDS.1533, Parageobacillus_toebii_MAG_03__testmultiplegenomes.RAST.CDS.1626, Parageobacillus_toebii_MAG_03__testmultiplegenomes.RAST.CDS.880, Parageobacillus_toebii_MAG_03__testmultiplegenomes.RAST.CDS.1554, Parageobacillus_toebii_MAG_03__testmultiplegenomes.RAST.CDS.1339, Parageobacillus_toebii_MAG_03__testmultiplegenomes.RAST.CDS.611, Parageobacillus_toebii_MAG_03__testmultiplegenomes.RAST.CDS.2869, Parageobacillus_toebii_MAG_03__testmultiplegenomes.RAST.CDS.208, Parageobacillus_toebii_MAG_03__testmultiplegenomes.RAST.CDS.1552, Parageobacillus_toebii_MAG_03__testmultiplegenomes.RAST.CDS.1287, Parageobacillus_toebii_MAG_03__testmultiplegenomes.RAST.CDS.2247, Parageobacillus_toebii_MAG_03__testmultiplegenomes.RAST.CDS.300, Parageobacillus_toebii_MAG_03__testmultiplegenomes.RAST.CDS.1247, Parageobacillus_toebii_MAG_03__testmultiplegenomes.RAST.CDS.277, Parageobacillus_toebii_MAG_03__testmultiplegenomes.RAST.CDS.411, Parageobacillus_toebii_MAG_03__testmultiplegenomes.RAST.CDS.2603, Parageobacillus_toebii_MAG_03__testmultiplegenomes.RAST.CDS.1461, Parageobacillus_toebii_MAG_03__testmultiplegenomes.RAST.CDS.1774, Parageobacillus_toebii_MAG_03__testmultiplegenomes.RAST.CDS.1477, Parageobacillus_toebii_MAG_03__testmultiplegenomes.RAST.CDS.329, Parageobacillus_toebii_MAG_03__testmultiplegenomes.RAST.CDS.1260, Parageobacillus_toebii_MAG_03__testmultiplegenomes.RAST.CDS.330, Parageobacillus_toebii_MAG_03__testmultiplegenomes.RAST.CDS.322, Parageobacillus_toebii_MAG_03__testmultiplegenomes.RAST.CDS.323, Parageobacillus_toebii_MAG_03__testmultiplegenomes.RAST.CDS.325, Parageobacillus_toebii_MAG_03__testmultiplegenomes.RAST.CDS.324, Parageobacillus_toebii_MAG_03__testmultiplegenomes.RAST.CDS.326, Parageobacillus_toebii_MAG_03__testmultiplegenomes.RAST.CDS.953, Parageobacillus_toebii_MAG_03__testmultiplegenomes.RAST.CDS.1173, Parageobacillus_toebii_MAG_03__testmultiplegenomes.RAST.CDS.1555

Subsystem: Cysteine and methionine metabolism